Tyrosine metabolism in Staphylococcus aureus M1253
Subsystem of AGORA2 Staphylococcus aureus M1253, a genome-scale metabolic model of Staphylococcus aureus M1253, version 2.01. It holds 3 reactions and 4 genes.

- Nicotinamide adenine dinucleotide + Prephenate => 3-(4-hydroxyphenyl)pyruvate + Carbon dioxide + Nicotinamide adenine dinucleotide - reduced in the cytosol. prephenate dehydrogenase (EC 1.3.1.12), encoded by 1158480.3.2203_15.peg. MetaNetX MNXR4402.
- 2-Oxoglutarate + L-tyrosine <=> 3-(4-hydroxyphenyl)pyruvate + L-glutamate in the cytosol. Tyrosine Transaminase (EC 2.6.1.1, 2.6.1.5, 2.6.1.57, 2.6.1.9), encoded by 1158480.3.1520_17.peg or 1158480.3.80_21.peg. KEGG R00734; MetaNetX MNXR105000.
- Nicotinamide adenine dinucleotide phosphate + Prephenate => 3-(4-hydroxyphenyl)pyruvate + Carbon dioxide + Nicotinamide adenine dinucleotide phosphate - reduced in the cytosol. PrephenateNADP+ oxidoreductase(decarboxylating) (EC 1.3.1.13), encoded by U7E_RS15055. MetaNetX MNXR4403.